A KEGG organism pathway
Organism: Abiotrophia defectiva (Prokaryotes > Bacteria > Bacilli > Abiotrophia)
Derived from the reference map by orthology, which does not show that the pathway is active here.
Only part of this genome's gene assignments is listed here.

[Reaction sequence 1]
(1) Pantothenate => D-4'-Phosphopantothenate. ATP + Pantothenate <=> ADP + D-4'-Phosphopantothenate (R03018, EC 2.7.1.33). Catalysed by type I pantothenate kinase: FOC79_04985.
(2) D-4'-Phosphopantothenate => (R)-4'-Phosphopantothenoyl-L-cysteine. CTP + D-4'-Phosphopantothenate + L-Cysteine <=> CMP + Diphosphate + (R)-4'-Phosphopantothenoyl-L-cysteine (R04231, EC 6.3.2.5). Catalysed by phosphopantothenoylcysteine decarboxylase / phosphopantothenate---cysteine ligase: coaBC (FOC79_03280).
(3) (R)-4'-Phosphopantothenoyl-L-cysteine => Pantetheine 4'-phosphate. (R)-4'-Phosphopantothenoyl-L-cysteine <=> Pantetheine 4'-phosphate + CO2 (R03269, EC 4.1.1.36). Catalysed by phosphopantothenoylcysteine decarboxylase / phosphopantothenate---cysteine ligase: coaBC.
(4) Pantetheine 4'-phosphate => Dephospho-CoA. ATP + Pantetheine 4'-phosphate <=> Diphosphate + Dephospho-CoA (R03035, EC 2.7.7.3). Catalysed by pantetheine-phosphate adenylyltransferase: coaD (FOC79_08040).
(5) Dephospho-CoA => CoA. ATP + Dephospho-CoA <=> ADP + CoA (R00130, EC 2.7.1.24). Catalysed by dephospho-CoA kinase: FOC79_06170.

[Reaction sequence 2]
(1) Tetrahydrofolate => 5,10-Methylenetetrahydrofolate. 5,10-Methylenetetrahydrofolate + Glycine + H2O <=> Tetrahydrofolate + L-Serine (R00945, EC 2.1.2.1). Catalysed by glycine hydroxymethyltransferase: FOC79_01640.
(2) 5,10-Methylenetetrahydrofolate <=> 5,10-Methenyltetrahydrofolate. 5,10-Methylenetetrahydrofolate + NADP+ <=> 5,10-Methenyltetrahydrofolate + NADPH (R01220, EC 1.5.1.5). Catalysed by methylenetetrahydrofolate dehydrogenase (NADP+) / methenyltetrahydrofolate cyclohydrolase: folD (FOC79_01945).
(3) 5,10-Methenyltetrahydrofolate <=> 10-Formyltetrahydrofolate. 5,10-Methenyltetrahydrofolate + H2O <=> 10-Formyltetrahydrofolate + H+ (R01655, EC 3.5.4.9). Catalysed by methylenetetrahydrofolate dehydrogenase (NADP+) / methenyltetrahydrofolate cyclohydrolase: folD.
(4) 10-Formyltetrahydrofolate => Tetrahydrofolate. Tetrahydrofolate + Formate + ATP <=> ADP + Orthophosphate + 10-Formyltetrahydrofolate (R00943, EC 6.3.4.3). Catalysed by formate--tetrahydrofolate ligase: FOC79_07030.

[Reaction sequence 3]
(1) L-Glutamine => Carbamoyl phosphate. 2 ATP + L-Glutamine + HCO3- + H2O <=> 2 ADP + Orthophosphate + L-Glutamate + Carbamoyl phosphate (R00575, EC 6.3.5.5). Catalysed by carbamoyl-phosphate synthase large subunit: carB (FOC79_09430); carbamoyl-phosphate synthase small subunit: carA (FOC79_09435).
(2) Carbamoyl phosphate => N-Carbamoyl-L-aspartate. Carbamoyl phosphate + L-Aspartate <=> Orthophosphate + N-Carbamoyl-L-aspartate (R01397, EC 2.1.3.2). Catalysed by aspartate carbamoyltransferase catalytic subunit: FOC79_09445.
(3) N-Carbamoyl-L-aspartate => (S)-Dihydroorotate. (S)-Dihydroorotate + H2O <=> N-Carbamoyl-L-aspartate (R01993, EC 3.5.2.3). Catalysed by dihydroorotase: FOC79_09440.
(4) (S)-Dihydroorotate => Orotate. (S)-Dihydroorotate + Fumarate <=> Orotate + Succinate (R01867, EC 1.3.98.1). Catalysed by dihydroorotate dehydrogenase (fumarate): FOC79_04410.
(5) Orotate + 5-Phospho-alpha-D-ribose 1-diphosphate => Orotidine 5'-phosphate. Orotidine 5'-phosphate + Diphosphate <=> Orotate + 5-Phospho-alpha-D-ribose 1-diphosphate (R01870, EC 2.4.2.10). Catalysed by orotate phosphoribosyltransferase: FOC79_09420.
(6) Orotidine 5'-phosphate => UMP. Orotidine 5'-phosphate <=> UMP + CO2 (R00965, EC 4.1.1.23). Catalysed by orotidine-5'-phosphate decarboxylase: pyrF (FOC79_09425).

[Reaction sequence 4 (genes listed for only part of it)]
(1) Malonyl-[acyl-carrier protein] => Malonyl-[acp] methyl ester. Reaction R09543.
(2) Malonyl-[acp] methyl ester => 3-Ketoglutaryl-[acp] methyl ester. Malonyl-[acp] methyl ester + Malonyl-[acyl-carrier protein] <=> 3-Ketoglutaryl-[acp] methyl ester + CO2 + Acyl-carrier protein (R10115, EC 2.3.1.179). Catalysed by 3-oxoacyl-[acyl-carrier-protein] synthase II: fabF (FOC79_07215).
(3) 3-Ketoglutaryl-[acp] methyl ester => 3-Hydroxyglutaryl-[acp] methyl ester. 3-Ketoglutaryl-[acp] methyl ester + NADPH + H+ <=> 3-Hydroxyglutaryl-[acp] methyl ester + NADP+ (R10116, EC 1.1.1.100). Catalysed by 3-oxoacyl-[acyl-carrier protein] reductase: fabG (FOC79_07210).
(4) 3-Hydroxyglutaryl-[acp] methyl ester => Enoylglutaryl-[acp] methyl ester. 3-Hydroxyglutaryl-[acp] methyl ester <=> Enoylglutaryl-[acp] methyl ester + H2O (R10117, EC 4.2.1.59). Catalysed by 3-hydroxyacyl-[acyl-carrier-protein] dehydratase: fabZ (FOC79_07225).
(5) Enoylglutaryl-[acp] methyl ester => Glutaryl-[acp] methyl ester. Reaction R10118.
(6) Glutaryl-[acp] methyl ester => 3-Ketopimeloyl-[acp] methyl ester. Glutaryl-[acp] methyl ester + Malonyl-[acyl-carrier protein] <=> 3-Ketopimeloyl-[acp] methyl ester + CO2 + Acyl-carrier protein (R10119, EC 2.3.1.179). Catalysed by 3-oxoacyl-[acyl-carrier-protein] synthase II: fabF.
(7) 3-Ketopimeloyl-[acp] methyl ester => 3-Hydroxypimeloyl-[acp] methyl ester. 3-Ketopimeloyl-[acp] methyl ester + NADPH + H+ <=> 3-Hydroxypimeloyl-[acp] methyl ester + NADP+ (R10120, EC 1.1.1.100). Catalysed by 3-oxoacyl-[acyl-carrier protein] reductase: fabG.
(8) 3-Hydroxypimeloyl-[acp] methyl ester => Enoylpimeloyl-[acp] methyl ester. 3-Hydroxypimeloyl-[acp] methyl ester <=> Enoylpimeloyl-[acp] methyl ester + H2O (R10121, EC 4.2.1.59). Catalysed by 3-hydroxyacyl-[acyl-carrier-protein] dehydratase: fabZ.
(9) Enoylpimeloyl-[acp] methyl ester => Pimeloyl-[acyl-carrier protein] methyl ester. Reaction R10122.
(10) Pimeloyl-[acyl-carrier protein] methyl ester => Pimeloyl-[acyl-carrier protein]. Reaction R09725.

[Reaction sequence 5 (genes listed for only part of it)]
(1) IMP => N6-(1,2-Dicarboxyethyl)-AMP. GTP + IMP + L-Aspartate <=> GDP + Orthophosphate + N6-(1,2-Dicarboxyethyl)-AMP (R01135, EC 6.3.4.4). Catalysed by adenylosuccinate synthase: FOC79_03900.
(2) N6-(1,2-Dicarboxyethyl)-AMP => AMP. N6-(1,2-Dicarboxyethyl)-AMP <=> Fumarate + AMP (R01083, EC 4.3.2.2). Catalysed by adenylosuccinate lyase: FOC79_00810.
(3) AMP => ADP. ATP + AMP <=> 2 ADP (R00127, EC 2.7.4.3). Catalysed by adenylate kinase: FOC79_03405.
(4) ADP => ATP. Reaction R00331.

[Reaction sequence 6 (genes listed for only part of it)]
(1) UMP <=> UDP. ATP + UMP <=> ADP + UDP (R00158, EC 2.7.4.22). Catalysed by uridylate kinase: FOC79_08615.
(2) UDP <=> UTP. Reaction R00156.
(3) UTP => CTP. ATP + UTP + Ammonia <=> ADP + Orthophosphate + CTP (R00571, EC 6.3.4.2). Catalysed by CTP synthase: FOC79_04320. Alternatively: ATP + UTP + L-Glutamine + H2O <=> ADP + Orthophosphate + CTP + L-Glutamate (R00573, EC 6.3.4.2). Catalysed by CTP synthase: FOC79_04320.
(4) CTP <=> CDP. Reaction R00570.

[Further reactions]
L-Glutamate => L-Glutamyl-tRNA(Glu). tRNA(Glu) + L-Glutamate + ATP <=> L-Glutamyl-tRNA(Glu) + Diphosphate + AMP (R05578, EC 6.1.1.24). Catalysed by nondiscriminating glutamyl-tRNA synthetase: FOC79_04215.
Protoporphyrin => Heme. Protoporphyrin + Fe2+ <=> Heme + 2 H+ (R00310, EC 4.98.1.1). Catalysed by protoporphyrin/coproporphyrin ferrochelatase: hemH (FOC79_05355).
5-Amino-6-(5'-phospho-D-ribitylamino)uracil => 5-Amino-6-(1-D-ribitylamino)uracil. 5-Amino-6-(5'-phospho-D-ribitylamino)uracil + H2O <=> 5-Amino-6-(1-D-ribitylamino)uracil + Orthophosphate (R07280, EC 3.1.3.104). Catalysed by 5-amino-6-(5-phospho-D-ribitylamino)uracil phosphatase: FOC79_08550.
Riboflavin => FMN. ATP + Riboflavin <=> ADP + FMN (R00549, EC 2.7.1.26). Catalysed by riboflavin kinase / FMN adenylyltransferase: ribF (FOC79_08670).
FMN => FAD. ATP + FMN <=> Diphosphate + FAD (R00161, EC 2.7.7.2). Catalysed by riboflavin kinase / FMN adenylyltransferase: ribF.
Adenylyl-[sulfur-carrier protein] => Thiocarboxy-[sulfur-carrier protein]. [Enzyme]-S-sulfanylcysteine + Adenylyl-[sulfur-carrier protein] + Reduced acceptor <=> AMP + Thiocarboxy-[sulfur-carrier protein] + [Enzyme]-cysteine + Acceptor (R07461, EC 2.8.1.4). Catalysed by tRNA uracil 4-sulfurtransferase: thiI (FOC79_01235).
Coproporphyrin III => Fe-coproporphyrin III. Fe-coproporphyrin III + 2 H+ <=> Coproporphyrin III + Fe2+ (R11329, EC 4.99.1.9). Catalysed by protoporphyrin/coproporphyrin ferrochelatase: hemH.
Nicotinate D-ribonucleotide => Deamino-NAD+. ATP + Nicotinate D-ribonucleotide <=> Diphosphate + Deamino-NAD+ (R03005, EC 2.7.7.18). Catalysed by nicotinate-nucleotide adenylyltransferase: nadD (FOC79_01860).
D-Fructose 6-phosphate => D-Mannose 6-phosphate. D-Mannose 6-phosphate <=> D-Fructose 6-phosphate (R00772, EC 5.3.1.8). Catalysed by mannose-6-phosphate isomerase: manA (FOC79_04360).
Dihydropteroate => Dihydrofolate. ATP + Dihydropteroate + L-Glutamate <=> ADP + Orthophosphate + Dihydrofolate (R02237, EC 6.3.2.12, 6.3.2.17). Catalysed by dihydrofolate synthase / folylpolyglutamate synthase: FOC79_07960.
Dihydrofolate <=> Tetrahydrofolate. Tetrahydrofolate + NAD+ <=> Dihydrofolate + NADH + H+ (R00936, EC 1.5.1.3). Catalysed by dihydrofolate reductase: FOC79_09345.
Dihydrofolate <=> Tetrahydrofolate. Tetrahydrofolate + NADP+ <=> Dihydrofolate + NADPH + H+ (R00939, EC 1.5.1.3). Catalysed by dihydrofolate reductase: FOC79_09345.
D-Glucose 1-phosphate => UDP-glucose. UTP + D-Glucose 1-phosphate <=> Diphosphate + UDP-glucose (R00289, EC 2.7.7.9). Catalysed by UTP--glucose-1-phosphate uridylyltransferase: galU (FOC79_01010), galU (FOC79_02550).
2-Dehydropantoate => (R)-Pantoate. (R)-Pantoate + NADP+ <=> 2-Dehydropantoate + NADPH + H+ (R02472, EC 1.1.1.169). Catalysed by 2-dehydropantoate 2-reductase: FOC79_03005, FOC79_08625.
Thiamine => Thiamin diphosphate. ATP + Thiamine <=> AMP + Thiamin diphosphate (R00619, EC 2.7.6.2). Catalysed by thiamine pyrophosphokinase: FOC79_00340.
L-Valine <=> 3-Methyl-2-oxobutanoic acid. L-Valine + 2-Oxoglutarate <=> 3-Methyl-2-oxobutanoic acid + L-Glutamate (R01214, EC 2.6.1.42). Catalysed by branched-chain amino acid aminotransferase: FOC79_01665.
Dihydrolipoylprotein => Enzyme N6-(dihydrolipoyl)lysine. Dihydrolipoylprotein + Lipoyl-carrier protein E2 <=> Glycine cleavage system H + Enzyme N6-(dihydrolipoyl)lysine (R12432, EC 2.3.1.204). Catalysed by lipoyl-[GcvH]:protein N-lipoyltransferase: FOC79_04305.
Phylloquinone => Phylloquinol. Phylloquinone + NADH + H+ <=> Phylloquinol + NAD+ (R03816, EC 1.6.5.2). Catalysed by NAD(P)H dehydrogenase (quinone): FOC79_07010.
Menaquinone => Menaquinol. Menaquinone + H+ + NADH <=> Menaquinol + NAD+ (R02964, EC 1.6.5.2). Catalysed by NAD(P)H dehydrogenase (quinone): FOC79_07010.
NAD+ => NADP+. ATP + NAD+ <=> ADP + NADP+ (R00104, EC 2.7.1.23). Catalysed by NAD+ kinase: FOC79_02515.
Dihydrofolate <=> Folate. Dihydrofolate + NAD+ <=> Folate + NADH + H+ (R02235, EC 1.5.1.3). Catalysed by dihydrofolate reductase: FOC79_09345.
Folate => Tetrahydrofolate. Tetrahydrofolate + 2 NAD+ <=> Folate + 2 NADH + 2 H+ (R00937, EC 1.5.1.3). Catalysed by dihydrofolate reductase: FOC79_09345.
Tetrahydrofolate <=> THF-L-glutamate. ATP + Tetrahydrofolate + L-Glutamate <=> ADP + Orthophosphate + THF-L-glutamate (R00942, EC 6.3.2.17). Catalysed by dihydrofolate synthase / folylpolyglutamate synthase: FOC79_07960.
Folate => Tetrahydrofolate. Tetrahydrofolate + 2 NADP+ <=> Folate + 2 NADPH + 2 H+ (R00940, EC 1.5.1.3). Catalysed by dihydrofolate reductase: FOC79_09345.
Dihydrofolate <=> Folate. Dihydrofolate + NADP+ <=> Folate + NADPH + H+ (R02236, EC 1.5.1.3). Catalysed by dihydrofolate reductase: FOC79_09345.
Enzyme N6-(dihydrolipoyl)lysine <=> Enzyme N6-(lipoyl)lysine. Enzyme N6-(dihydrolipoyl)lysine + NAD+ <=> Enzyme N6-(lipoyl)lysine + NADH + H+ (R07618, EC 1.8.1.4). Catalysed by dihydrolipoyl dehydrogenase: lpdA (FOC79_09460).
Pyridoxal <=> Pyridoxal phosphate. ATP + Pyridoxal <=> ADP + Pyridoxal phosphate (R00174, EC 2.7.1.35). Catalysed by pyridoxine kinase: FOC79_01295.
L-Methionine => S-Adenosyl-L-methionine. Orthophosphate + Diphosphate + S-Adenosyl-L-methionine <=> ATP + L-Methionine + H2O (R00177, EC 2.5.1.6). Catalysed by S-adenosylmethionine synthetase: FOC79_02055.
Pyridoxine <=> Pyridoxine phosphate. ATP + Pyridoxine <=> ADP + Pyridoxine phosphate (R01909, EC 2.7.1.35). Catalysed by pyridoxine kinase: FOC79_01295.
L-Cysteine => [Enzyme]-S-sulfanylcysteine. [Enzyme]-cysteine + L-Cysteine <=> [Enzyme]-S-sulfanylcysteine + L-Alanine (R07460, EC 2.8.1.7). Catalysed by cysteine desulfurase: FOC79_01115, FOC79_01240.
Octanoic acid => [Lipoyl-carrier protein E2]-N6-octanoyl-L-lysine. ATP + Octanoic acid + Lipoyl-carrier protein E2 <=> [Lipoyl-carrier protein E2]-N6-octanoyl-L-lysine + AMP + Diphosphate (R12429, EC 6.3.1.20). Catalysed by lipoate---protein ligase: FOC79_00195, FOC79_04665.
7,8-Dihydrobiopterin => Tetrahydrobiopterin. Tetrahydrobiopterin + NADP+ <=> 7,8-Dihydrobiopterin + NADPH + H+ (R11765, EC 1.5.1.3). Catalysed by dihydrofolate reductase: FOC79_09345.
THF-polyglutamate <=> THF-polyglutamate. ATP + THF-polyglutamate(n) + L-Glutamate <=> ADP + Orthophosphate + THF-polyglutamate(n+1) (R04241, EC 6.3.2.17). Catalysed by dihydrofolate synthase / folylpolyglutamate synthase: FOC79_07960.

The pathway described above: Biosynthesis of cofactors - Abiotrophia defectiva
KEGG pathway adc01240
Class: Pathway map

[Modules complete in this genome]
C1-unit interconversion, prokaryotes (M00140)
Coenzyme A biosynthesis, pantothenate => CoA (M00120)
